A KEGG organism pathway
Organism: Pantoea allii (Prokaryotes > Bacteria > Enterobacteria > Pantoea)
The steps and any description are KEGG's general ones. This genome's genes are matched to them by orthology.
Only part of this genome's gene assignments is listed here. (part 4 of 5)

[Further reactions]
  (R)-Pantoate + beta-Alanine <=> Pantothenate. ATP + (R)-Pantoate + beta-Alanine <=> AMP + Diphosphate + Pantothenate (R02473, EC 6.3.2.1). Catalysed by pantoate--beta-alanine ligase: panC (ACRPH8_18130).
  Pantothenate <=> D-4'-Phosphopantothenate. ATP + Pantothenate <=> ADP + D-4'-Phosphopantothenate (R03018, EC 2.7.1.33). Catalysed by type I pantothenate kinase: coaA (ACRPH8_20925).
  Reduced FMN <=> FMN. Reduced FMN + NAD+ <=> FMN + NADH + H+ (R05705, EC 1.5.1.41). Catalysed by NAD(P)H-flavin reductase: fre (ACRPH8_20995).
  3-Dehydro-L-gulonate 6-phosphate <=> L-Xylulose 5-phosphate. 3-Dehydro-L-gulonate 6-phosphate + H+ <=> L-Xylulose 5-phosphate + CO2 (R07125, EC 4.1.1.85). Catalysed by 3-dehydro-L-gulonate-6-phosphate decarboxylase: ulaD (ACRPH8_20125).
  L-Ribulose 5-phosphate <=> D-Xylulose 5-phosphate (R05850, EC 5.1.3.4). Catalysed by L-ribulose-5-phosphate 4-epimerase: araD (ACRPH8_10280), araD (ACRPH8_20135).
  8-Amino-7-(carboxyamino)nonanoate <=> Dethiobiotin. 8-Amino-7-(carboxyamino)nonanoate + ATP <=> Dethiobiotin + ADP + Orthophosphate (R12934, EC 6.3.3.3). Catalysed by dethiobiotin synthetase: bioD.
  dTDP-glucose <=> dTDP-4-oxo-6-deoxy-D-glucose. dTDP-glucose <=> dTDP-4-oxo-6-deoxy-D-glucose + H2O (R06513, EC 4.2.1.46). Catalysed by dTDP-glucose 4,6-dehydratase: rfbB (ACRPH8_07940).
  Decaprenol phosphate + UDP-N-acetyl-D-glucosamine <=> GlcNAc-pyrophosphoryldecaprenol. UDP-N-acetyl-D-glucosamine + Decaprenol phosphate <=> UMP + GlcNAc-pyrophosphoryldecaprenol (R12075, EC 2.7.8.35). Catalysed by UDP-GlcNAc:undecaprenyl-phosphate/decaprenyl-phosphate GlcNAc-1-phosphate transferase: wecA (ACRPH8_07935), wecA (ACRPH8_21275).
  1D-myo-Inositol 3-phosphate <=> myo-Inositol. 1D-myo-Inositol 3-phosphate + H2O <=> myo-Inositol + Orthophosphate (R01187, EC 3.1.3.25). Catalysed by myo-inositol-1(or 4)-monophosphatase: ACRPH8_17145.
  4-(L-gamma-Glutamylamino)butanoate <=> 4-Aminobutanoate. 4-(L-gamma-Glutamylamino)butanoate + H2O <=> 4-Aminobutanoate + L-Glutamate (R07419, EC 3.5.1.94). Catalysed by gamma-glutamyl-gamma-aminobutyrate hydrolase: puuD (ACRPH8_08095).
  Sulfate <=> Adenylyl sulfate. ATP + Sulfate <=> Diphosphate + Adenylyl sulfate (R00529, EC 2.7.7.4). Catalysed by sulfate adenylyltransferase subunit 1: cysN (ACRPH8_04995); sulfate adenylyltransferase subunit 2: cysD (ACRPH8_04990).
  Adenylyl sulfate <=> 3'-Phosphoadenylyl sulfate. ATP + Adenylyl sulfate <=> ADP + 3'-Phosphoadenylyl sulfate (R00509, EC 2.7.1.25). Catalysed by adenylylsulfate kinase: cysC (ACRPH8_05000).
  Sulfite <=> Hydrogen sulfide. Hydrogen sulfide + 3 NADP+ + 3 H2O <=> Sulfite + 3 NADPH + 3 H+ (R00858, EC 1.8.1.2). Catalysed by sulfite reductase (NADPH) hemoprotein beta-component: cysI (ACRPH8_04930).
  (R)-2-Methylmalate <=> 2-Methylmaleate. (R)-2-Methylmalate <=> 2-Methylmaleate + H2O (R03896, EC 4.2.1.35). Catalysed by 3-isopropylmalate/(R)-2-methylmalate dehydratase small subunit: leuD.
  2-Methylmaleate <=> D-erythro-3-Methylmalate. 2-Methylmaleate + H2O <=> D-erythro-3-Methylmalate (R03898, EC 4.2.1.35). Catalysed by 3-isopropylmalate/(R)-2-methylmalate dehydratase small subunit: leuD.
  D-erythro-3-Methylmalate <=> 2-Oxobutanoate. 2-Oxobutanoate + CO2 + NADH + H+ <=> D-erythro-3-Methylmalate + NAD+ (R00994, EC 1.1.1.85). Catalysed by 3-isopropylmalate dehydrogenase: leuB.
  sn-Glycerol 3-phosphate <=> 1-Acyl-sn-glycerol 3-phosphate. sn-Glycerol 3-phosphate + Acyl-CoA <=> 1-Acyl-sn-glycerol 3-phosphate + CoA (R00851, EC 2.3.1.15). Catalysed by glycerol-3-phosphate O-acyltransferase: plsB (ACRPH8_20645).
  Sedoheptulose 7-phosphate <=> D-glycero-alpha-D-manno-Heptose 7-phosphate (R09769, EC 5.3.1.28). Catalysed by D-sedoheptulose 7-phosphate isomerase: lpcA.
  delta-Carotene <=> alpha-Carotene (R06962, EC 5.5.1.19). Catalysed by lycopene beta-cyclase: crtY.
  1,6-Anhydro-N-acetyl-beta-muramate <=> N-Acetylmuramic acid 6-phosphate. ATP + 1,6-Anhydro-N-acetyl-beta-muramate + H2O <=> ADP + N-Acetylmuramic acid 6-phosphate (R12755, EC 2.7.1.170). Catalysed by anhydro-N-acetylmuramic acid kinase: anmK (ACRPH8_12285).
  4-Aminobutanoate <=> Succinate semialdehyde. 4-Aminobutanoate + 2-Oxoglutarate <=> Succinate semialdehyde + L-Glutamate (R01648, EC 2.6.1.19). Catalysed by 4-aminobutyrate aminotransferase / (S)-3-amino-2-methylpropionate transaminase / 5-aminovalerate transaminase: gabT.
  L-Arogenate <=> L-Phenylalanine. L-Arogenate <=> L-Phenylalanine + H2O + CO2 (R00691, EC 4.2.1.51). Catalysed by chorismate mutase / prephenate dehydratase: pheA.
  Choline <=> Betaine aldehyde. Choline + Acceptor <=> Betaine aldehyde + Reduced acceptor (R01025, EC 1.1.99.1). Catalysed by choline dehydrogenase: betA (ACRPH8_09640).
  Nitrate <=> Nitrite. Nitrate + Hydroquinone <=> Nitrite + Quinone + H2O (R09497, EC 1.7.5.1). Catalysed by nitrate reductase gamma subunit: narI.
  Hexadecanoic acid <=> Palmitoyl-CoA. ATP + Hexadecanoic acid + CoA <=> AMP + Palmitoyl-CoA + Diphosphate (R01280, EC 6.2.1.3). Catalysed by long-chain-fatty-acid---CoA ligase: fadD (ACRPH8_09825).
  Ubiquinone + NADH + H+ => Ubiquinol + NAD+. Ubiquinone + NADH + H+ + 4 H+ <=> Ubiquinol + NAD+ + 4 H+ (R11945, EC 7.1.1.2). Catalysed by NADH-quinone oxidoreductase subunit E: nuoE (ACRPH8_07290); NADH-quinone oxidoreductase subunit F: nuoF (ACRPH8_07295); NADH-quinone oxidoreductase subunit H: nuoH (ACRPH8_07305); NADH-quinone oxidoreductase subunit I: nuoI (ACRPH8_07310); NADH-quinone oxidoreductase subunit J: nuoJ (ACRPH8_07315); NADH-quinone oxidoreductase subunit K: nuoK (ACRPH8_07320); NADH-quinone oxidoreductase subunit L: nuoL (ACRPH8_07325); NADH-quinone oxidoreductase subunit M: nuoM (ACRPH8_07330); NADH-quinone oxidoreductase subunit N: nuoN (ACRPH8_07335).
  D-Ribose 5-phosphate <=> 5-Phospho-alpha-D-ribose 1-diphosphate. ATP + D-Ribose 5-phosphate <=> AMP + 5-Phospho-alpha-D-ribose 1-diphosphate (R01049, EC 2.7.6.1). Catalysed by ribose-phosphate pyrophosphokinase: prs (ACRPH8_12845).
  2-Oxoadipate <=> Glutaryl-CoA. 2-Oxoadipate + CoA + NAD+ <=> Glutaryl-CoA + CO2 + NADH + H+ (R01933, EC 1.2.1.-). Catalysed by dihydrolipoyl dehydrogenase: lpdA; 2-oxoglutarate dehydrogenase E2 component (dihydrolipoamide succinyltransferase): odhB.
  (2S)-3-Sulfolactaldehyde <=> (2S)-2,3-Dihydroxypropane-1-sulfonate. (2S)-2,3-Dihydroxypropane-1-sulfonate + NAD+ <=> (2S)-3-Sulfolactaldehyde + NADH + H+ (R10719, EC 1.1.1.373). Catalysed by 4-hydroxybutyrate dehydrogenase / sulfolactaldehyde 3-reductase: yihU (ACRPH8_02820).
  Malonyl-[acyl-carrier protein] + Hexadecanoyl-[acp] <=> 3-Oxostearoyl-[acp]. Hexadecanoyl-[acp] + Malonyl-[acyl-carrier protein] <=> 3-Oxostearoyl-[acp] + Acyl-carrier protein + CO2 (R07762, EC 2.3.1.41). Catalysed by 3-oxoacyl-[acyl-carrier-protein] synthase I: fabB.
  (2E)-Octadecenoyl-[acp] <=> Octadecanoyl-[acyl-carrier protein]. (2E)-Octadecenoyl-[acp] + NADH + H+ <=> Octadecanoyl-[acyl-carrier protein] + NAD+ (R07765, EC 1.3.1.9). Catalysed by enoyl-[acyl-carrier protein] reductase I: fabI.
  Pantetheine 4'-phosphate <=> Dephospho-CoA. Dephospho-CoA + H2O <=> Pantetheine 4'-phosphate + AMP (R03036, EC 3.6.1.9). Catalysed by nucleoside triphosphate diphosphatase: mazG (ACRPH8_04890).
  (S)-3-Hydroxybutanoyl-CoA <=> (R)-3-Hydroxybutanoyl-CoA (R03276, EC 5.1.2.3). Catalysed by 3-hydroxyacyl-CoA dehydrogenase / enoyl-CoA hydratase / 3-hydroxybutyryl-CoA epimerase: fadJ; 3-hydroxyacyl-CoA dehydrogenase / enoyl-CoA hydratase / 3-hydroxybutyryl-CoA epimerase / enoyl-CoA isomerase: fadB.
  3-Oxopropanoate <=> beta-Alanine. beta-Alanine + 2-Oxoglutarate <=> 3-Oxopropanoate + L-Glutamate (R00908, EC 2.6.1.19). Catalysed by 4-aminobutyrate aminotransferase / (S)-3-amino-2-methylpropionate transaminase / 5-aminovalerate transaminase: gabT.
  Propanoyl-CoA <=> Propanoyl phosphate. Propanoyl-CoA + Orthophosphate <=> Propanoyl phosphate + CoA (R00921, EC 2.3.1.8). Catalysed by phosphate acetyltransferase: pta.
  Propanoyl-CoA <=> 2-Methylacetoacetyl-CoA. Propanoyl-CoA + Acetyl-CoA <=> CoA + 2-Methylacetoacetyl-CoA (R00927, EC 2.3.1.16). Catalysed by acetyl-CoA acyltransferase: fadI, fadA.
  Fumarate <=> L-Aspartate. L-Aspartate <=> Fumarate + Ammonia (R00490, EC 4.3.1.1). Catalysed by aspartate ammonia-lyase: aspA (ACRPH8_19935).
  L-Glutamate <=> L-Glutamine. L-Glutamine + H2O <=> L-Glutamate + Ammonia (R00256, EC 3.5.1.2, 6.3.5.5). Catalysed by glutaminase: glsB (ACRPH8_22625); carbamoyl-phosphate synthase large subunit: carB; carbamoyl-phosphate synthase small subunit: carA.
  L-Glutamate <=> D-Glutamate (R00260, EC 5.1.1.3). Catalysed by glutamate racemase: murI (ACRPH8_01000).
  L-Glutamate <=> (S)-1-Pyrroline-5-carboxylate. (S)-1-Pyrroline-5-carboxylate + NAD+ + 2 H2O <=> L-Glutamate + NADH + H+ (R00707, EC 1.2.1.88). Catalysed by RHH-type transcriptional regulator, proline utilization regulon repressor / proline dehydrogenase / delta 1-pyrroline-5-carboxylate dehydrogenase: putA.
  2-Hydroxy-3-oxopropanoate <=> 2-Dehydro-3-deoxy-D-glucarate. 2-Hydroxy-3-oxopropanoate + Pyruvate <=> 2-Dehydro-3-deoxy-D-glucarate (R03277, EC 4.1.2.20). Catalysed by 2-dehydro-3-deoxyglucarate aldolase: garL (ACRPH8_04860).
  Glyoxylate <=> Glycolate. Glycolate + NADP+ <=> Glyoxylate + NADPH + H+ (R00465, EC 1.1.1.79). Catalysed by glyoxylate/hydroxypyruvate/2-ketogluconate reductase: ghrB.
  L-erythro-4-Hydroxyglutamate <=> L-1-Pyrroline-3-hydroxy-5-carboxylate. L-1-Pyrroline-3-hydroxy-5-carboxylate + NAD+ + 2 H2O <=> L-erythro-4-Hydroxyglutamate + NADH + H+ (R04444, EC 1.2.1.88). Catalysed by RHH-type transcriptional regulator, proline utilization regulon repressor / proline dehydrogenase / delta 1-pyrroline-5-carboxylate dehydrogenase: putA.
  L-erythro-4-Hydroxyglutamate <=> L-1-Pyrroline-3-hydroxy-5-carboxylate. L-1-Pyrroline-3-hydroxy-5-carboxylate + NADP+ + 2 H2O <=> L-erythro-4-Hydroxyglutamate + NADPH + H+ (R04445, EC 1.2.1.88). Catalysed by RHH-type transcriptional regulator, proline utilization regulon repressor / proline dehydrogenase / delta 1-pyrroline-5-carboxylate dehydrogenase: putA.
  L-erythro-4-Hydroxyglutamate <=> L-4-Hydroxyglutamate semialdehyde. L-erythro-4-Hydroxyglutamate + NADH + H+ <=> L-4-Hydroxyglutamate semialdehyde + NAD+ + H2O (R05051, EC 1.2.1.88). Catalysed by RHH-type transcriptional regulator, proline utilization regulon repressor / proline dehydrogenase / delta 1-pyrroline-5-carboxylate dehydrogenase: putA.
  Glycine <=> L-Threonine. L-Threonine <=> Glycine + Acetaldehyde (R00751, EC 4.1.2.48). Catalysed by threonine aldolase: ltaE (ACRPH8_15085).
  Acetate <=> Acetyl adenylate. ATP + Acetate <=> Diphosphate + Acetyl adenylate (R00316, EC 6.2.1.1). Catalysed by acetyl-CoA synthetase: acs.
  Acetyl adenylate <=> Acetyl-CoA. Acetyl adenylate + CoA <=> AMP + Acetyl-CoA (R00236, EC 6.2.1.1). Catalysed by acetyl-CoA synthetase: acs.
  Acetaldehyde <=> Acetate. Acetaldehyde + NADP+ + H2O <=> Acetate + NADPH + H+ (R00711, EC 1.2.1.-). Catalysed by aldehyde dehydrogenase: exaC (ACRPH8_13555), exaC (ACRPH8_17030).
  Methylphosphonate <=> alpha-D-Ribose 1-methylphosphonate 5-triphosphate. ATP + Methylphosphonate <=> alpha-D-Ribose 1-methylphosphonate 5-triphosphate + Adenine (R10185, EC 2.7.8.37). Catalysed by alpha-D-ribose 1-methylphosphonate 5-triphosphate synthase subunit PhnL: phnL (ACRPH8_08435); alpha-D-ribose 1-methylphosphonate 5-triphosphate synthase subunit PhnH: phnH (ACRPH8_08415); alpha-D-ribose 1-methylphosphonate 5-triphosphate synthase subunit PhnG: phnG (ACRPH8_08410).
  alpha-D-Ribose 1-methylphosphonate 5-triphosphate <=> alpha-D-Ribose 1-methylphosphonate 5-phosphate. alpha-D-Ribose 1-methylphosphonate 5-triphosphate + H2O <=> alpha-D-Ribose 1-methylphosphonate 5-phosphate + Diphosphate (R10186, EC 3.6.1.63). Catalysed by alpha-D-ribose 1-methylphosphonate 5-triphosphate diphosphatase: phnM (ACRPH8_08440).
  alpha-D-Ribose 1,2-cyclic phosphate 5-phosphate <=> D-Ribose 1,5-bisphosphate. alpha-D-Ribose 1,2-cyclic phosphate 5-phosphate + H2O <=> D-Ribose 1,5-bisphosphate (R10205, EC 3.1.4.55). Catalysed by phosphoribosyl 1,2-cyclic phosphate phosphodiesterase: phnP (ACRPH8_08450).
  Acetyl phosphate <=> Acetate. Acetyl phosphate + H2O <=> Acetate + Orthophosphate (R00317, EC 3.6.1.7). Catalysed by acylphosphatase: yccX (ACRPH8_14700).
  Pyruvate <=> Acetyl-CoA. Pyruvate + CoA + NAD+ <=> Acetyl-CoA + CO2 + NADH + H+ (R00209, EC 1.2.1.104). Catalysed by pyruvate dehydrogenase E1 component: aceE (ACRPH8_18240); dihydrolipoyl dehydrogenase: lpdA; pyruvate dehydrogenase E2 component (dihydrolipoyllysine-residue acetyltransferase): aceF (ACRPH8_18235).
  Pyruvate <=> Acetyl-CoA. Acetyl-CoA + Formate <=> CoA + Pyruvate (R00212, EC 2.3.1.54). Catalysed by formate C-acetyltransferase: pflB (ACRPH8_14985).
  Pyruvate <=> (R)-Lactate. (R)-Lactate + NAD+ <=> Pyruvate + NADH + H+ (R00704, EC 1.1.1.28). Catalysed by D-lactate dehydrogenase (quinone): dld (ACRPH8_15540).
  Pyruvate <=> L-Cysteine. L-Cysteine + H2O <=> Hydrogen sulfide + Pyruvate + Ammonia (R00782, EC 4.4.1.13). Catalysed by cysteine-S-conjugate beta-lyase: metC.
  L-Cystine <=> Thiocysteine. L-Cystine + H2O <=> Pyruvate + Ammonia + Thiocysteine (R02408, EC 4.4.1.13). Catalysed by cysteine-S-conjugate beta-lyase: metC.
  Pyruvate <=> (R)-Lactate. (R)-Lactate + Quinone <=> Pyruvate + Hydroquinone (R11591, EC 1.1.5.12). Catalysed by D-lactate dehydrogenase (quinone): dld.
  Phosphoenolpyruvate <=> Pyruvate. Nucleoside triphosphate + Pyruvate <=> NDP + Phosphoenolpyruvate (R02320, EC 2.7.1.40). Catalysed by pyruvate kinase: pyk, pykF.
  Glyoxylate <=> Glycolate. Glycolate + NAD+ <=> Glyoxylate + NADH + H+ (R00717, EC 1.1.1.29). Catalysed by glycerate dehydrogenase: ACRPH8_22630.
  2-Oxoglutarate <=> Succinyl-CoA. 2-Oxoglutarate + CoA + NAD+ <=> Succinyl-CoA + CO2 + NADH + H+ (R08549, EC 1.2.1.105). Catalysed by 2-oxoglutarate dehydrogenase E1 component: sucA; dihydrolipoyl dehydrogenase: lpdA; 2-oxoglutarate dehydrogenase E2 component (dihydrolipoamide succinyltransferase): odhB.
  D-Glutamate <=> D-Glutamine. D-Glutamine + H2O <=> D-Glutamate + Ammonia (R01579, EC 3.5.1.2). Catalysed by glutaminase: glsB.
  4-Hydroxybutanoic acid <=> Succinate semialdehyde. 4-Hydroxybutanoic acid + NAD+ <=> Succinate semialdehyde + NADH + H+ (R01644, EC 1.1.1.61). Catalysed by 4-hydroxybutyrate dehydrogenase / sulfolactaldehyde 3-reductase: yihU.
  2-Methylprop-2-enoyl-CoA <=> (S)-3-Hydroxyisobutyryl-CoA. 2-Methylprop-2-enoyl-CoA + H2O <=> (S)-3-Hydroxyisobutyryl-CoA (R04224, EC 4.2.1.17). Catalysed by 3-hydroxyacyl-CoA dehydrogenase / enoyl-CoA hydratase / 3-hydroxybutyryl-CoA epimerase: fadJ; 3-hydroxyacyl-CoA dehydrogenase / enoyl-CoA hydratase / 3-hydroxybutyryl-CoA epimerase / enoyl-CoA isomerase: fadB.
  (S)-Methylmalonate semialdehyde <=> L-3-Aminoisobutanoate. L-3-Aminoisobutanoate + 2-Oxoglutarate <=> (S)-Methylmalonate semialdehyde + L-Glutamate (R04188, EC 2.6.1.22). Catalysed by 4-aminobutyrate aminotransferase / (S)-3-amino-2-methylpropionate transaminase / 5-aminovalerate transaminase: gabT.
  L-Phenylalanine <=> 2-Phenylacetamide. L-Phenylalanine + Oxygen <=> 2-Phenylacetamide + CO2 (R00698, EC 1.11.1.21). Catalysed by catalase-peroxidase: katG (ACRPH8_17590).
  4-Coumaryl alcohol <=> p-Hydroxyphenyl lignin (R04007, EC 1.11.1.21). Catalysed by catalase-peroxidase: katG.
  Coniferyl alcohol <=> Guaiacyl lignin (R02596, EC 1.11.1.21). Catalysed by catalase-peroxidase: katG.
  Sinapyl alcohol <=> Syringyl lignin (R03919, EC 1.11.1.21). Catalysed by catalase-peroxidase: katG.
  Itaconate <=> Itaconyl-CoA. ATP + Itaconate + CoA <=> ADP + Orthophosphate + Itaconyl-CoA (R02404, EC 6.2.1.5). Catalysed by succinyl-CoA synthetase alpha subunit: sucD; succinyl-CoA synthetase beta subunit: sucC.
  GTP <=> GMP. GTP + H2O <=> GMP + Diphosphate (R00426, EC 3.6.1.9). Catalysed by nucleoside triphosphate diphosphatase: mazG.
  GTP <=> Guanosine 3'-diphosphate 5'-triphosphate. ATP + GTP <=> AMP + Guanosine 3'-diphosphate 5'-triphosphate (R00429, EC 2.7.6.5). Catalysed by GTP pyrophosphokinase: relA (ACRPH8_04885); GTP diphosphokinase / guanosine-3',5'-bis(diphosphate) 3'-diphosphatase: spoT (ACRPH8_00555).
  Guanosine 3',5'-bis(diphosphate) <=> GDP. Guanosine 3',5'-bis(diphosphate) + H2O <=> GDP + Diphosphate (R00336, EC 3.1.7.2). Catalysed by GTP diphosphokinase / guanosine-3',5'-bis(diphosphate) 3'-diphosphatase: spoT.
  GDP <=> GTP. GTP + Pyruvate <=> GDP + Phosphoenolpyruvate (R00430, EC 2.7.1.40). Catalysed by pyruvate kinase: pyk, pykF.
  Guanine <=> GMP. GMP + Diphosphate <=> Guanine + 5-Phospho-alpha-D-ribose 1-diphosphate (R01229, EC 2.4.2.22, 2.4.2.8). Catalysed by hypoxanthine phosphoribosyltransferase: hpt (ACRPH8_18155); xanthine phosphoribosyltransferase: gpt (ACRPH8_17495).
  Xanthine <=> Xanthosine 5'-phosphate. Xanthosine 5'-phosphate + Diphosphate <=> Xanthine + 5-Phospho-alpha-D-ribose 1-diphosphate (R02142, EC 2.4.2.22, 2.4.2.8). Catalysed by hypoxanthine phosphoribosyltransferase: hpt; xanthine phosphoribosyltransferase: gpt.
  Xanthosine 5'-phosphate <=> Xanthosine. Xanthosine 5'-phosphate + H2O <=> Xanthosine + Orthophosphate (R02719, EC 3.1.3.5). Catalysed by 5'/3'-nucleotidase: surE.
  Xanthosine <=> Xanthine. Xanthosine + Orthophosphate <=> Xanthine + alpha-D-Ribose 1-phosphate (R02297, EC 2.4.2.1). Catalysed by purine-nucleoside phosphorylase: deoD.
  Deoxyguanosine <=> dGMP. dGMP + H2O <=> Deoxyguanosine + Orthophosphate (R01968, EC 3.1.3.5, 3.1.3.89). Catalysed by 5'/3'-nucleotidase: surE; 5'-deoxynucleotidase: yfbR (ACRPH8_07260).
  Deoxyguanosine <=> Guanine. Deoxyguanosine + Orthophosphate <=> Guanine + 2-Deoxy-D-ribose 1-phosphate (R01969, EC 2.4.2.1). Catalysed by purine-nucleoside phosphorylase: deoD.
  GTP <=> dGTP. GTP + Formate <=> dGTP + CO2 + H2O (R11633, EC 1.1.98.6). Catalysed by ribonucleoside-triphosphate reductase (formate): nrdD (ACRPH8_19550).
  Dihydrofolate <=> Folate. Dihydrofolate + NAD+ <=> Folate + NADH + H+ (R02235, EC 1.5.1.3). Catalysed by dihydrofolate reductase: folA.
  Folate <=> Tetrahydrofolate. Tetrahydrofolate + 2 NAD+ <=> Folate + 2 NADH + 2 H+ (R00937, EC 1.5.1.3). Catalysed by dihydrofolate reductase: folA.
  Tetrahydrofolate <=> 10-Formyltetrahydrofolate. 10-Formyltetrahydrofolate + H2O <=> Formate + Tetrahydrofolate (R00944, EC 3.5.1.10). Catalysed by formyltetrahydrofolate deformylase: purU (ACRPH8_10005).
  Tetrahydrofolate <=> 10-Formyltetrahydrofolate. L-Methionyl-tRNA + 10-Formyltetrahydrofolate <=> Tetrahydrofolate + N-Formylmethionyl-tRNA (R03940, EC 2.1.2.9). Catalysed by methionyl-tRNA formyltransferase: fmt (ACRPH8_02310).
  Folate <=> Tetrahydrofolate. Tetrahydrofolate + 2 NADP+ <=> Folate + 2 NADPH + 2 H+ (R00940, EC 1.5.1.3). Catalysed by dihydrofolate reductase: folA.
  Dihydrofolate <=> Folate. Dihydrofolate + NADP+ <=> Folate + NADPH + H+ (R02236, EC 1.5.1.3). Catalysed by dihydrofolate reductase: folA.
  Adenosine <=> Adenine. Adenosine + Orthophosphate <=> Adenine + alpha-D-Ribose 1-phosphate (R01561, EC 2.4.2.1). Catalysed by purine-nucleoside phosphorylase: deoD.
  AMP <=> Adenine. AMP + Diphosphate <=> Adenine + 5-Phospho-alpha-D-ribose 1-diphosphate (R00190, EC 2.4.2.7). Catalysed by adenine phosphoribosyltransferase: apt (ACRPH8_16810).
  ATP <=> AMP. ATP + H2O <=> AMP + Diphosphate (R00087, EC 3.6.1.9). Catalysed by nucleoside triphosphate diphosphatase: mazG.
  dATP <=> dADP. dATP + Pyruvate <=> dADP + Phosphoenolpyruvate (R01138, EC 2.7.1.40). Catalysed by pyruvate kinase: pyk, pykF.
  dAMP <=> Deoxyadenosine. dAMP + H2O <=> Deoxyadenosine + Orthophosphate (R02088, EC 3.1.3.5, 3.1.3.89). Catalysed by 5'/3'-nucleotidase: surE; 5'-deoxynucleotidase: yfbR.
  Deoxyadenosine <=> Deoxyinosine. Deoxyadenosine + H2O <=> Deoxyinosine + Ammonia (R02556, EC 3.5.4.4). Catalysed by adenosine deaminase: add.
  Deoxyadenosine <=> Adenine. Deoxyadenosine + Orthophosphate <=> Adenine + 2-Deoxy-D-ribose 1-phosphate (R02557, EC 2.4.2.1). Catalysed by purine-nucleoside phosphorylase: deoD.
  ATP <=> dATP. ATP + Formate <=> dATP + CO2 + H2O (R11634, EC 1.1.98.6). Catalysed by ribonucleoside-triphosphate reductase (formate): nrdD.
  Methanesulfonic acid <=> Sulfite. Methanesulfonic acid + Reduced FMN + Oxygen <=> FMN + Sulfite + H2O + Formaldehyde (R10206, EC 1.14.14.34, 1.14.14.5). Catalysed by alkanesulfonate monooxygenase: ssuD (ACRPH8_09255), ssuD (ACRPH8_14840).
  Cob(I)yrinate a,c diamide <=> Adenosyl cobyrinate a,c diamide. Cob(I)yrinate a,c diamide + ATP <=> Adenosyl cobyrinate a,c diamide + Triphosphate (R05220, EC 2.5.1.17). Catalysed by cob(I)alamin adenosyltransferase: cobO.
  1-(5'-Phosphoribosyl)-5-amino-4-imidazolecarboxamide <=> 5-Amino-4-imidazolecarboxyamide. 1-(5'-Phosphoribosyl)-5-amino-4-imidazolecarboxamide + Diphosphate <=> 5-Amino-4-imidazolecarboxyamide + 5-Phospho-alpha-D-ribose 1-diphosphate (R04378, EC 2.4.2.7). Catalysed by adenine phosphoribosyltransferase: apt.
  Hypoxanthine <=> Deoxyinosine. Deoxyinosine + Orthophosphate <=> Hypoxanthine + 2-Deoxy-D-ribose 1-phosphate (R02748, EC 2.4.2.1). Catalysed by purine-nucleoside phosphorylase: deoD.
  IMP <=> Hypoxanthine. IMP + Diphosphate <=> Hypoxanthine + 5-Phospho-alpha-D-ribose 1-diphosphate (R01132, EC 2.4.2.8). Catalysed by hypoxanthine phosphoribosyltransferase: hpt.
  2-Oxobutanoate <=> Propanoyl-CoA. 2-Oxobutanoate + CoA <=> Propanoyl-CoA + Formate (R06987, EC 2.3.1.54). Catalysed by formate C-acetyltransferase: pflB.
  D-Fructose 1-phosphate <=> D-Fructose 1,6-bisphosphate. ATP + D-Fructose 1-phosphate <=> ADP + D-Fructose 1,6-bisphosphate (R13203, EC 2.7.1.56). Catalysed by 1-phosphofructokinase: fruK (ACRPH8_07610).
  D-Mannose <=> D-Mannose 6-phosphate. Protein N(pi)-phospho-L-histidine + D-Mannose <=> Protein histidine + D-Mannose 6-phosphate (R02630, EC 2.7.1.191). Catalysed by mannose PTS system EIIAB component: manX (ACRPH8_09765).
  alpha-D-Glucose <=> beta-D-Glucose (R01602, EC 5.1.3.3). Catalysed by aldose 1-epimerase: galM.
  beta-D-Glucose <=> beta-D-Glucose 6-phosphate. ATP + beta-D-Glucose <=> ADP + beta-D-Glucose 6-phosphate (R01600, EC 2.7.1.2). Catalysed by glucokinase: glk.
  beta-D-Glucose <=> beta-D-Glucose 6-phosphate. Polyphosphate + beta-D-Glucose <=> Polyphosphate + beta-D-Glucose 6-phosphate (R02187, EC 2.7.1.63). Catalysed by polyphosphate glucokinase: ACRPH8_22330.
  alpha-D-Glucose 6-phosphate <=> alpha-D-Glucose. Protein N(pi)-phospho-L-histidine + D-Glucose <=> Protein histidine + alpha-D-Glucose 6-phosphate (R02738, EC 2.7.1.199). Catalysed by sugar PTS system EIIA component: crr (ACRPH8_06460); glucose PTS system EIICB or EIICBA component: ptsG (ACRPH8_13945).
  CTP <=> CMP. CTP + H2O <=> CMP + Diphosphate (R00515, EC 3.6.1.9). Catalysed by nucleoside triphosphate diphosphatase: mazG.
  CMP <=> Cytidine. CMP + H2O <=> Cytidine + Orthophosphate (R00511, EC 3.1.3.5, 3.1.3.-). Catalysed by 5'/3'-nucleotidase: surE; pyrimidine 5'-nucleotidase: yjjG (ACRPH8_18895).
  Cytidine <=> Uridine. Cytidine + H2O <=> Uridine + Ammonia (R01878, EC 3.5.4.5). Catalysed by cytidine deaminase: cdd (ACRPH8_07720).
  CMP <=> Cytidine. ATP + Cytidine <=> ADP + CMP (R00513, EC 2.7.1.48). Catalysed by uridine kinase: udk (ACRPH8_07845).
  CMP <=> Cytidine. UTP + Cytidine <=> UDP + CMP (R00516). Catalysed by uridine kinase: udk.
  CMP <=> Cytidine. GTP + Cytidine <=> GDP + CMP (R00517, EC 2.7.1.48). Catalysed by uridine kinase: udk.
  CMP <=> Cytidine. dATP + Cytidine <=> dADP + CMP (R01548). Catalysed by uridine kinase: udk.
  CMP <=> Cytidine. dGTP + Cytidine <=> dGDP + CMP (R02091). Catalysed by uridine kinase: udk.
  CMP <=> Cytidine. dCTP + Cytidine <=> dCDP + CMP (R02371). Catalysed by uridine kinase: udk.
  CMP <=> Cytidine. dUTP + Cytidine <=> dUDP + CMP (R02372). Catalysed by uridine kinase: udk.
  CDP <=> CMP. ATP + CMP <=> ADP + CDP (R00512, EC 2.7.4.25). Catalysed by CMP/dCMP kinase: cmk (ACRPH8_14960).
  dCTP <=> dUTP. dCTP + H2O <=> dUTP + Ammonia (R02325, EC 3.5.4.13). Catalysed by dCTP deaminase: dcd (ACRPH8_07850).
  dUDP <=> dUMP. ATP + dUMP <=> ADP + dUDP (R02098, EC 2.7.4.9). Catalysed by dTMP kinase: tmk.
  dUTP <=> UTP. UTP + Formate <=> dUTP + CO2 + H2O (R11635, EC 1.1.98.6). Catalysed by ribonucleoside-triphosphate reductase (formate): nrdD.
  CTP <=> dCTP. CTP + Formate <=> dCTP + CO2 + H2O (R11636, EC 1.1.98.6). Catalysed by ribonucleoside-triphosphate reductase (formate): nrdD.
  D-Serine <=> Pyruvate. D-Serine <=> Pyruvate + Ammonia (R00221, EC 4.3.1.18). Catalysed by D-serine dehydratase: dsdA (ACRPH8_04745).
  D-Glycerate <=> 2-Hydroxy-3-oxopropanoate. D-Glycerate + NAD+ <=> 2-Hydroxy-3-oxopropanoate + NADH + H+ (R01745, EC 1.1.1.60). Catalysed by 2-hydroxy-3-oxopropionate reductase: garR (ACRPH8_04865).
  D-Glycerate <=> 2-Hydroxy-3-oxopropanoate. D-Glycerate + NADP+ <=> 2-Hydroxy-3-oxopropanoate + NADPH + H+ (R01747, EC 1.1.1.60). Catalysed by 2-hydroxy-3-oxopropionate reductase: garR.
  Chitobiose <=> N-Acetyl-D-glucosamine. Chitobiose + H2O <=> 2 N-Acetyl-D-glucosamine (R00022, EC 3.2.1.52). Catalysed by beta-N-acetylhexosaminidase: nagZ (ACRPH8_13920).
  Uroporphyrinogen I <=> Coproporphyrinogen I. Uroporphyrinogen I <=> Coproporphyrinogen I + 4 CO2 (R04972, EC 4.1.1.37). Catalysed by uroporphyrinogen decarboxylase: hemE.
  Heme <=> Heme O. Heme + H2O + trans,trans-Farnesyl diphosphate <=> Heme O + Diphosphate (R07411, EC 2.5.1.141). Catalysed by heme o synthase: cyoE (ACRPH8_17015).
  alpha-D-Ribose 1-phosphate <=> D-Ribose 5-phosphate (R01057, EC 5.4.2.2, 5.4.2.7). Catalysed by phosphoglucomutase: pgm; phosphopentomutase: deoB (ACRPH8_03985).
  UMP <=> UTP. UTP + H2O <=> UMP + Diphosphate (R00662, EC 3.6.1.9). Catalysed by nucleoside triphosphate diphosphatase: mazG.
  UMP <=> Uridine. UMP + H2O <=> Uridine + Orthophosphate (R00963, EC 3.1.3.5, 3.1.3.-). Catalysed by 5'/3'-nucleotidase: surE; pyrimidine 5'-nucleotidase: yjjG.
  UMP <=> Uracil. UMP + Diphosphate <=> Uracil + 5-Phospho-alpha-D-ribose 1-diphosphate (R00966, EC 2.4.2.9). Catalysed by uracil phosphoribosyltransferase: upp (ACRPH8_06140).
  UMP <=> Uridine. UTP + Uridine <=> UDP + UMP (R00967). Catalysed by uridine kinase: udk.
  UMP <=> Uridine. GTP + Uridine <=> GDP + UMP (R00968, EC 2.7.1.48). Catalysed by uridine kinase: udk.
  UMP <=> Uridine. ITP + Uridine <=> IDP + UMP (R00970). Catalysed by uridine kinase: udk.
  UMP <=> Uridine. dGTP + Uridine <=> dGDP + UMP (R01880). Catalysed by uridine kinase: udk.
  UMP <=> Uridine. dTTP + Uridine <=> dTDP + UMP (R02097). Catalysed by uridine kinase: udk.
  UMP <=> Uridine. dCTP + Uridine <=> dCDP + UMP (R02327). Catalysed by uridine kinase: udk.
  UMP <=> Uridine. dUTP + Uridine <=> dUDP + UMP (R02332). Catalysed by uridine kinase: udk.
  Riboflavin <=> FMN. FMN + H2O <=> Riboflavin + Orthophosphate (R00548, EC 3.1.3.102). Catalysed by FMN hydrolase / 5-amino-6-(5-phospho-D-ribitylamino)uracil phosphatase: yigB.
  Inositol 1-phosphate <=> myo-Inositol. Inositol 1-phosphate + H2O <=> myo-Inositol + Orthophosphate (R01185, EC 3.1.3.25). Catalysed by myo-inositol-1(or 4)-monophosphatase: ACRPH8_17145.
  Menaquinone <=> Menaquinol. Menaquinone + H+ + NADH <=> Menaquinol + NAD+ (R02964, EC 1.6.5.2). Catalysed by NAD(P)H dehydrogenase (quinone): wrbA (ACRPH8_14660).
  2-Polyprenyl-6-methoxyphenol <=> 2-Polyprenyl-6-methoxy-1,4-benzoquinone. 2-Polyprenyl-6-methoxyphenol + Oxygen <=> 2-Polyprenyl-6-methoxy-1,4-benzoquinone + H2O (R08773, EC 1.14.13.-). Catalysed by 2-octaprenyl-6-methoxyphenol hydroxylase: ubiH.
  2-Polyprenyl-3-methyl-6-methoxy-1,4-benzoquinone <=> 2-Polyprenyl-3-methyl-5-hydroxy-6-methoxy-1,4-benzoquinone. 2-Polyprenyl-3-methyl-6-methoxy-1,4-benzoquinone + Reduced acceptor + Oxygen <=> 2-Polyprenyl-3-methyl-5-hydroxy-6-methoxy-1,4-benzoquinone + Acceptor + H2O (R08775, EC 1.14.13.-). Catalysed by 3-demethoxyubiquinol 3-hydroxylase: ubiF.
  Links Ubiquinol and Ubiquinone. 2 Ubiquinol + Oxygen + 8 H+ <=> 2 Ubiquinone + 2 H2O + 8 H+ (R11335, EC 7.1.1.3). Catalysed by cytochrome o ubiquinol oxidase subunit I: cyoB (ACRPH8_17000).
  L-Homocysteine <=> L-Methionine. S-Methyl-L-methionine + L-Homocysteine <=> 2 L-Methionine (R11063, EC 2.1.1.10). Catalysed by homocysteine S-methyltransferase: mmuM (ACRPH8_05385).

The pathway described above: Metabolic pathways - Pantoea allii
KEGG pathway palt01100
